Purine metabolism in Saccharomyces cerevisiae S288C
Subsystem of The Consensus Genome-Scale Metabolic Model of Yeast (SysBioChalmers/overflow), a genome-scale metabolic model of Saccharomyces cerevisiae S288C. It holds 147 reactions and 57 genes.

1. 3',5'-cyclic-nucleotide phosphodiesterase (r_0034), EC 3.1.4.53
   2.52902 prot_P06776 + 3',5'-cyclic dAMP + H2O → dAMP + H+  (cytoplasm)
   Genes: PDE2

2. 5'-nucleotidase (dAMP) (r_1614_EXP_1)
   2.01924 prot_P53144 + dAMP + H2O → 2'-deoxyadenosine + phosphate  (cytoplasm)
   Genes: YGK1

3. deoxyadenosine deaminase (r_0328), EC 3.5.4.2
   2.00177 prot_P53909 + 2'-deoxyadenosine + H+ + H2O → 2'-deoxyinosine + ammonium  (cytoplasm)
   Genes: AAH1

4. 5'-nucleotidase (dAMP) (r_1614_EXP_2)
   2.20123 prot_P38331 + dAMP + H2O → 2'-deoxyadenosine + phosphate  (cytoplasm)
   Genes: YBR242W

5. deoxyadenylate kinase (r_1729)
   0.00717674 prot_Q12055 + ATP + dAMP → ADP + dADP  (cytoplasm)
   Genes: FAP7

6. guanylate kinase (GMP:dATP) (reversible) (r_0529_REV), EC 2.7.4.8
   0.0145495 prot_P15454 + dADP + GDP → dATP + GMP  (cytoplasm)
   Genes: GUK1

7. guanylate kinase (GMP:dATP) (r_0529), EC 2.7.4.8
   0.0145495 prot_P15454 + dATP + GMP → dADP + GDP  (cytoplasm)
   Genes: GUK1

8. nucleoside diphosphate kinase (r_0796), EC 2.7.4.6
   0.0148555 prot_P36010 + ATP + dADP → ADP + dATP  (cytoplasm)
   Genes: YNK1

9. dATP deamination (r_1723)
   0.593426 prot_standard + dATP + H+ + H2O → ammonium + dITP  (cytoplasm)

10. nucleoside diphosphate kinase (reversible) (r_0802_REV), EC 2.7.4.6
   0.358542 prot_P36010 + ADP + dITP → ATP + dIDP  (cytoplasm)
   Genes: YNK1

11. nucleoside diphosphate kinase (r_0802), EC 2.7.4.6
   0.0148555 prot_P36010 + ATP + dIDP → ADP + dITP  (cytoplasm)
   Genes: YNK1

12. Inosine triphosphate pyrophosphatase (ITPase) (Inosine triphosphatase) (EC 3.6.1.9) (Hydroxylaminopurine sensitivity protein 1) (Non-canonical purine NTP pyrophosphatase) (Non-standard purine NTP pyrophosphatase) (Nucleoside-triphosphate diphosphatase) (Nucleoside-triphosphate pyrophosphatase) (NTPase) (r_4266)
   0.0060822 prot_P47119 + dATP + H2O → dAMP + diphosphate + H+  (cytoplasm)
   Genes: HAM1
   Note: added after new annotation (PR #142)

13. Endopolyphosphatase (EC 3.6.1.10) (Deoxyadenosine triphosphate phosphohydrolase) (dATP phosphohydrolase) (EC 3.6.1.-) (Exopolyphosphatase) (EC 3.6.1.11) (Phosphate metabolism protein 5) (r_4335)
   0.0140401 prot_Q04119 + dATP + H2O → dADP + H+ + phosphate  (cytoplasm)
   Genes: PPN1
   Note: added after new annotation (PR #142)

14. dADP deamination (r_1725)
   0.593426 prot_standard + dADP + H+ + H2O → ammonium + dIDP  (cytoplasm)

15. deoxyadenylate kinase (reversible) (r_1729_REV)
   0.00806123 prot_Q12055 + ADP + dADP → ATP + dAMP  (cytoplasm)
   Genes: FAP7

16. guanylate kinase (r_0528), EC 2.7.4.8
   0.0145495 prot_P15454 + ATP + GMP → ADP + GDP  (cytoplasm)
   Genes: GUK1

17. 5'-nucleotidase (GMP) (r_1619)
   0.0295975 prot_P40025 + GMP + H2O → guanosine + phosphate  (cytoplasm)
   Genes: PHM8
   Evidence: PMID 23670538

18. guanosine phosphorylase (r_0949), EC 2.4.2.1
   0.315703 prot_Q05788 + guanosine + phosphate → alpha-D-ribose 1-phosphate(2-) + guanine  (cytoplasm)
   Genes: PNP1
   Evidence: PMID 23670538

19. guanosine phosphorylase (reversible) (r_0949_REV), EC 2.4.2.1
   0.0593442 prot_Q05788 + alpha-D-ribose 1-phosphate(2-) + guanine → guanosine + phosphate  (cytoplasm)
   Genes: PNP1
   Evidence: PMID 23670538

20. guanosine kinase (r_1821)
   0.593426 prot_standard + ATP + guanosine → ADP + GMP + H+  (cytoplasm)

21. inosine phosphorylase (reversible) (r_0951_REV), EC 2.4.2.1
   0.0738298 prot_Q05788 + alpha-D-ribose 1-phosphate(2-) + hypoxanthine → inosine + phosphate  (cytoplasm)
   Genes: PNP1
   Evidence: PMID 23670538

22. inosine phosphorylase (r_0951), EC 2.4.2.1
   0.213585 prot_Q05788 + inosine + phosphate → alpha-D-ribose 1-phosphate(2-) + hypoxanthine  (cytoplasm)
   Genes: PNP1
   Evidence: PMID 23670538

23. adenosine phosphorylase (reversible) (r_4749_REV), EC 2.4.2.1
   0.213585 prot_Q05788 + adenine + alpha-D-ribose 1-phosphate(2-) → adenosine + phosphate  (cytoplasm)
   Genes: PNP1
   Note: New rxns from databases curation (PR #304)

24. adenosine deaminase (r_0140), EC 3.5.4.2
   2.00177 prot_P53909 + adenosine + H+ + H2O → ammonium + inosine  (cytoplasm)
   Genes: AAH1

25. insosine kinase (r_1850)
   0.593426 prot_standard + ATP + inosine → ADP + H+ + IMP  (cytoplasm)

26. 5'-nucleotidase (IMP) (r_0077), EC 3.1.3.99
   1.05617 prot_Q99312 + H2O + IMP → inosine + phosphate  (cytoplasm)
   Genes: ISN1
   Evidence: PMID 12735798

27. adenylosuccinate synthase (r_0153), EC 6.3.4.4
   2.43833 prot_P80210 + GTP + IMP + L-aspartate → adenylo-succinate + GDP + 2 H+ + phosphate  (cytoplasm)
   Genes: ADE12

28. adenylosuccinate lyase (r_0152), EC 4.3.2.2
   0.0449308 prot_Q05911 + adenylo-succinate → AMP + fumarate  (cytoplasm)
   Genes: ADE13

29. adenylosuccinate lyase (reversible) (r_0152_REV), EC 4.3.2.2
   5.22126 prot_Q05911 + AMP + fumarate → adenylo-succinate  (cytoplasm)
   Genes: ADE13

30. IMP dehydrogenase (r_0565_EXP_1), EC 1.1.1.205
   6.38324 prot_P38697 + H2O + IMP + NAD → H+ + NADH + xanthosine-5-phosphate  (cytoplasm)
   Genes: IMD2
   Evidence: PMID 11003640

31. GMP synthase (r_0514), EC 6.3.5.2
   0.00980386 prot_P38625 + ATP + H2O + L-glutamine + xanthosine-5-phosphate → AMP + diphosphate + GMP + 2 H+ + L-glutamate  (cytoplasm)
   Genes: GUA1

32. 5'-nucleotidase (XMP) (r_1620)
   0.593426 prot_standard + H2O + xanthosine-5-phosphate → phosphate + xanthosine  (cytoplasm)

33. IMP dehydrogenase (r_0565_EXP_2), EC 1.1.1.205
   6.38945 prot_P50095 + H2O + IMP + NAD → H+ + NADH + xanthosine-5-phosphate  (cytoplasm)
   Genes: IMD3
   Evidence: PMID 11003640

34. IMP dehydrogenase (r_0565_EXP_3), EC 1.1.1.205
   6.36789 prot_P50094 + H2O + IMP + NAD → H+ + NADH + xanthosine-5-phosphate  (cytoplasm)
   Genes: IMD4
   Evidence: PMID 11003640

35. inosine monophosphate cyclohydrolase (reversible) (r_0570_REV_EXP_1), EC 2.1.2.3, 3.5.4.10
   2.10859 prot_P54113 + H2O + IMP → phosphoribosyl-formamido-carboxamide  (cytoplasm)
   Genes: ADE16

36. inosine monophosphate cyclohydrolase (r_0570_EXP_1), EC 2.1.2.3, 3.5.4.10
   2.10859 prot_P54113 + phosphoribosyl-formamido-carboxamide → H2O + IMP  (cytoplasm)
   Genes: ADE16

37. inosine monophosphate cyclohydrolase (reversible) (r_0570_REV_EXP_2), EC 2.1.2.3, 3.5.4.10
   2.10798 prot_P38009 + H2O + IMP → phosphoribosyl-formamido-carboxamide  (cytoplasm)
   Genes: ADE17

38. inosine monophosphate cyclohydrolase (r_0570_EXP_2), EC 2.1.2.3, 3.5.4.10
   2.10798 prot_P38009 + phosphoribosyl-formamido-carboxamide → H2O + IMP  (cytoplasm)
   Genes: ADE17

39. phosphoribosylaminoimidazolecarboxamide formyltransferase (reversible) (r_0912_REV_EXP_1), EC 2.1.2.3, 3.5.4.10
   2.10859 prot_P54113 + phosphoribosyl-formamido-carboxamide + THF → 10-formyl-THF + AICAR  (cytoplasm)
   Genes: ADE16

40. glycinamide ribotide transformylase (r_0499), EC 2.1.2.2
   0.163472 prot_P04161 + 10-formyl-THF + 5-phospho-ribosyl-glycineamide → 5'-phosphoribosyl-N-formylglycineamide + H+ + THF  (cytoplasm)
   Genes: ADE8

41. 5'-phosphoribosylformyl glycinamidine synthetase (r_0079), EC 6.3.5.3
   112.564 prot_P38972 + 5'-phosphoribosyl-N-formylglycineamide + ATP + H2O + L-glutamine → 5'-phosphoribosyl-N-formylglycineamidine + ADP + H+ + L-glutamate + phosphate  (cytoplasm)
   Genes: ADE6

42. phopshoribosylaminoimidazole synthetase (r_0855), EC 6.3.3.1, 6.3.4.13
   3.4154 prot_P07244 + 5'-phosphoribosyl-N-formylglycineamidine + ATP → 5'-phosphoribosyl-5-aminoimidazole + ADP + H+ + phosphate  (cytoplasm)
   Genes: ADE57
   Note: MetaNetX ID curated (PR #220) | alternative MetaNetX ID MNXR108734 (PR #220) | model.S(601,678) curated (PR #222)

43. phosphoribosylaminoimidazole-carboxylase (r_0911), EC 4.1.1.21
   0.224888 prot_P21264 + 5'-phosphoribosyl-5-aminoimidazole + CO2 → H+ + phosphoribosyl-carboxy-aminoimidazole  (cytoplasm)
   Genes: ADE2
   Note: alternative MetaNetX ID MNXR136160 (PR #220) | KEGG ID curated (PR #220) | alternative KEGG ID "R07404, R7405" (PR #220) | model.S(288,700) curated (PR #222) | model.S(324,700) curated (PR #222) | model.S(610,700) curated (PR #222) | model.S(1035,700) curated (PR #222)

44. phosphoribosyl amino imidazolesuccinocarbozamide synthetase (r_0908), EC 6.3.2.6
   0.177553 prot_P27616 + ATP + L-aspartate + phosphoribosyl-carboxy-aminoimidazole → 5'-phosphoribosyl-4-(N-succinocarboxamide)-5-aminoimidazole + ADP + 2 H+ + phosphate  (cytoplasm)
   Genes: ADE1
   Note: model.S(601,697) curated (PR #222)

45. adenylosuccinate lyase (AICAR) (r_0151), EC 4.3.2.2
   0.0449308 prot_Q05911 + 5'-phosphoribosyl-4-(N-succinocarboxamide)-5-aminoimidazole → AICAR + fumarate  (cytoplasm)
   Genes: ADE13

46. phosphoribosylaminoimidazolecarboxamide formyltransferase (r_0912_EXP_1), EC 2.1.2.3, 3.5.4.10
   2.10859 prot_P54113 + 10-formyl-THF + AICAR → phosphoribosyl-formamido-carboxamide + THF  (cytoplasm)
   Genes: ADE16

47. phosphoribosylaminoimidazolecarboxamide formyltransferase (reversible) (r_0912_REV_EXP_2), EC 2.1.2.3, 3.5.4.10
   2.10798 prot_P38009 + phosphoribosyl-formamido-carboxamide + THF → 10-formyl-THF + AICAR  (cytoplasm)
   Genes: ADE17

48. phosphoribosylaminoimidazolecarboxamide formyltransferase (r_0912_EXP_2), EC 2.1.2.3, 3.5.4.10
   2.10798 prot_P38009 + 10-formyl-THF + AICAR → phosphoribosyl-formamido-carboxamide + THF  (cytoplasm)
   Genes: ADE17

49. adenosine kinase (r_0142), EC 2.7.1.20
   0.396209 prot_P47143 + adenosine + ATP → ADP + AMP + H+  (cytoplasm)
   Genes: ADO1

50. adenosine phosphorylase (r_4749), EC 2.4.2.1
   0.00271779 prot_Q05788 + adenosine + phosphate → adenine + alpha-D-ribose 1-phosphate(2-)  (cytoplasm)
   Genes: PNP1
   Note: New rxns from databases curation (PR #304)

51. adenine deaminase (r_0138), EC 3.5.4.2
   2.00177 prot_P53909 + adenine + H+ + H2O → ammonium + hypoxanthine  (cytoplasm)
   Genes: AAH1

52. hypoxanthine phosphoribosyltransferase (Hypoxanthine) (r_0562), EC 2.4.2.8
   0.305568 prot_Q04178 + hypoxanthine + PRPP → diphosphate + IMP  (cytoplasm)
   Genes: HPT1

53. adenine phosphoribosyltransferase (r_0139_EXP_1), EC 2.4.2.7
   0.595034 prot_P36973 + adenine + PRPP → AMP + diphosphate  (cytoplasm)
   Genes: APT2
   Evidence: PMID 9864350

54. adenine phosphoribosyltransferase (r_0139_EXP_2), EC 2.4.2.7
   0.612927 prot_P49435 + adenine + PRPP → AMP + diphosphate  (cytoplasm)
   Genes: APT1
   Evidence: PMID 9864350

55. guanine deaminase (r_0526), EC 3.5.4.3
   1.72297 prot_Q07729 + guanine + H+ + H2O → 9H-xanthine + ammonium  (cytoplasm)
   Genes: GUD1
   Evidence: PMID 15565584

56. xanthine phosphoribosyltransferase (r_1091), EC 2.4.2.-
   1.50428 prot_P47165 + 9H-xanthine + PRPP → diphosphate + xanthosine-5-phosphate  (cytoplasm)
   Genes: XPT1

57. guanine phosphoribosyltransferase (r_0527), EC 2.4.2.8
   0.0912321 prot_Q04178 + guanine + PRPP → diphosphate + GMP  (cytoplasm)
   Genes: HPT1

58. deoxyguanosine phosphorylase (reversible) (r_4758_REV), EC 2.4.2.1
   0.0593442 prot_Q05788 + guanine + 2-deoxy-D-ribose 1-phosphate → 2'-deoxyguanosine + phosphate  (cytoplasm)
   Genes: PNP1
   Note: New rxns from databases curation (PR #304)

59. deoxyguanosine phosphorylase (r_4758), EC 2.4.2.1
   0.0112969 prot_Q05788 + 2'-deoxyguanosine + phosphate → guanine + 2-deoxy-D-ribose 1-phosphate  (cytoplasm)
   Genes: PNP1
   Note: New rxns from databases curation (PR #304)

60. 3',5'-cyclic-nucleotide phosphodiesterase (r_0035), EC 3.1.4.53
   2.52902 prot_P06776 + 3',5'-cyclic IMP + H2O → H+ + IMP  (cytoplasm)
   Genes: PDE2

61. 3',5'-cyclic-nucleotide phosphodiesterase (r_0037), EC 3.1.4.53
   2.52902 prot_P06776 + 3',5'-cyclic CMP + H2O → CMP + H+  (cytoplasm)
   Genes: PDE2

62. adenosine monophosphate deaminase (r_0143), EC 3.5.4.6
   21.2829 prot_P15274 + AMP + H+ + H2O → ammonium + IMP  (cytoplasm)
   Genes: AMD1

63. adenylate cyclase (r_0147), EC 4.6.1.1
   0.0137581 prot_P08678 + ATP → 3',5'-cyclic AMP + diphosphate  (cytoplasm)
   Genes: CYR1

64. 3',5'-cyclic-nucleotide phosphodiesterase (r_0033_EXP_1), EC 3.1.4.17, 3.1.4.53
   0.555767 prot_P22434 + 3',5'-cyclic AMP + H2O → AMP + H+  (cytoplasm)
   Genes: PDE1

65. 3',5'-cyclic-nucleotide phosphodiesterase (r_0033_EXP_2), EC 3.1.4.17, 3.1.4.53
   2.52902 prot_P06776 + 3',5'-cyclic AMP + H2O → AMP + H+  (cytoplasm)
   Genes: PDE2

66. adenylate kinase (r_0148_EXP_1), EC 2.7.4.3
   0.00717674 prot_Q12055 + AMP + ATP → 2 ADP  (cytoplasm)
   Genes: FAP7

67. adenylate kinase (r_0148_EXP_2), EC 2.7.4.3
   0.0076606 prot_P07170 + AMP + ATP → 2 ADP  (cytoplasm)
   Genes: ADK1

68. adenylate kinase (r_0149), EC 2.7.4.10
   10.451 prot_P26364 [cytoplasm] + AMP [mitochondrion] + ATP [mitochondrion] → 2 ADP [mitochondrion]
   Genes: ADK2

69. adenylate kinase (GTP) (r_0150), EC 2.7.4.10
   10.4953 prot_P26364 [cytoplasm] + AMP [mitochondrion] + GTP [mitochondrion] → ADP [mitochondrion] + GDP [mitochondrion]
   Genes: ADK2

70. adenylate kinase (GTP) (reversible) (r_0150_REV), EC 2.7.4.10
   2.50451 prot_P26364 [cytoplasm] + ADP [mitochondrion] + GDP [mitochondrion] → AMP [mitochondrion] + GTP [mitochondrion]
   Genes: ADK2

71. Ap4A hydrolase (reversible) (r_0204_REV), EC 3.6.1.29
   0.1607 prot_P49775 + 2 ADP + 2 H+ → H2O + P(1),P(4)-bis(5'-adenosyl) tetraphosphate  (cytoplasm)
   Genes: HNT2

72. Ap4A hydrolase (r_0204), EC 3.6.1.29
   0.163078 prot_P49775 + H2O + P(1),P(4)-bis(5'-adenosyl) tetraphosphate → 2 ADP + 2 H+  (cytoplasm)
   Genes: HNT2

73. ATP adenylyltransferase (r_0222), EC 2.7.7.5, 2.7.7.53
   0.1066 prot_P22108 + ADP + ATP + H+ → P(1),P(4)-bis(5'-adenosyl) tetraphosphate + phosphate  (cytoplasm)
   Genes: APA2

74. ATP adenylyltransferase (r_0223), EC 2.7.7.53
   0.105593 prot_P16550 + ADP + GTP + H+ → P1-(5'-adenosyl),P4-(5'-guanosyl) tetraphosphate + phosphate  (cytoplasm)
   Genes: APA1

75. ATP adenylyltransferase (r_0224), EC 2.7.7.53
   0.105593 prot_P16550 + GDP + GTP + H+ → P(1),P(4)-bis(5'-guanosyl) tetraphosphate + phosphate  (cytoplasm)
   Genes: APA1

76. nucleoside diphosphatase (r_0788), EC 3.6.1.5
   0.2582 prot_P40009 + ADP + H2O → AMP + H+ + phosphate  (cytoplasm)
   Genes: YND1
   Evidence: PMID 10409709

77. nucleoside diphosphatase (r_0789), EC 3.6.1.5
   0.192468 prot_P40009 + GDP + H2O → GMP + H+ + phosphate  (cytoplasm)
   Genes: YND1
   Evidence: PMID 10409709

78. nucleoside diphosphate kinase (r_0800), EC 2.7.4.6
   0.0148555 prot_P36010 + ATP + GDP → ADP + GTP  (cytoplasm)
   Genes: YNK1

79. nucleoside triphosphatase (r_0804_EXP_1), EC 3.6.1.5
   0.154384 prot_P39730 + GTP + H2O → GDP + H+ + phosphate  (cytoplasm)
   Genes: FUN12
   Evidence: PMID 10409709

80. nucleoside triphosphatase (r_0804_EXP_2), EC 3.6.1.5
   7.61398 prot_P54861 + GTP + H2O → GDP + H+ + phosphate  (cytoplasm)
   Genes: DNM1
   Evidence: PMID 10409709

81. nucleoside triphosphatase (r_0804_EXP_3), EC 3.6.1.5
   0.246711 prot_P40009 + GTP + H2O → GDP + H+ + phosphate  (cytoplasm)
   Genes: YND1
   Evidence: PMID 10409709

82. nucleoside-diphosphatase (GDP), Golgi (r_0810), EC 3.6.1.42
   0.00412112 prot_P32621 [cytoplasm] + GDP [Golgi] + H2O [Golgi] → GMP [Golgi] + H+ [Golgi] + phosphate [Golgi]
   Genes: GDA1

83. phosphoribosylpyrophosphate amidotransferase (r_0915), EC 2.4.2.14
   0.283368 prot_P04046 + H2O + L-glutamine + PRPP → 5-phosphoribosylamine + diphosphate + L-glutamate  (cytoplasm)
   Genes: ADE4

84. phosphoribosylglycinamidine synthetase (r_0914), EC 6.3.3.1, 6.3.4.13
   3.4154 prot_P07244 + 5-phosphoribosylamine + ATP + L-glycine → 5-phospho-ribosyl-glycineamide + ADP + H+ + phosphate  (cytoplasm)
   Genes: ADE57

85. ribonucleoside-triphosphate reductase (ATP) (r_0970)
   1.63864 prot_P22803 + ATP + H+ + TRX1 → dATP + H2O + TRX1 disulphide  (cytoplasm)
   Genes: TRX2
   Note: alternative MetaNetX ID MNXR137376 (PR #220) | model.S(601,741) curated (PR #222)

86. ribonucleoside-triphosphate reductase (GTP) (r_0972)
   2.59941 prot_P22803 + GTP + H+ + TRX1 → dGTP + H2O + TRX1 disulphide  (cytoplasm)
   Genes: TRX2
   Note: alternative MetaNetX ID MNXR137377 (PR #220) | model.S(601,743) curated (PR #222)

87. nucleoside-triphosphatase (dGTP) (r_1975)
   0.593426 prot_standard + dGTP + H2O → dGDP + H+ + phosphate  (cytoplasm)

88. deoxyguanylate kinase (dGMP:ATP) (reversible) (r_0330_REV), EC 2.7.4.8
   0.0145495 prot_P15454 + ADP + dGDP → ATP + dGMP  (cytoplasm)
   Genes: GUK1

89. deoxyguanylate kinase (dGMP:ATP) (r_0330), EC 2.7.4.8
   0.0636944 prot_P15454 + ATP + dGMP → ADP + dGDP  (cytoplasm)
   Genes: GUK1

90. nucleoside diphosphate kinase (r_0798), EC 2.7.4.6
   0.0148555 prot_P36010 + ATP + dGDP → ADP + dGTP  (cytoplasm)
   Genes: YNK1

91. 2'-Deoxyguanosine 5'-triphosphate diphosphohydrolase (r_4267), EC 3.6.1.9
   0.0060822 prot_P47119 + dGTP + H2O → dGMP + diphosphate + H+  (cytoplasm)
   Genes: HAM1
   Note: added after new annotation (PR #142)

92. 5'-nucleotidase (dGMP) (r_1616_EXP_1)
   2.01924 prot_P53144 + dGMP + H2O → 2'-deoxyguanosine + phosphate  (cytoplasm)
   Genes: YGK1

93. 5'-nucleotidase (dGMP) (r_1616_EXP_2)
   2.20123 prot_P38331 + dGMP + H2O → 2'-deoxyguanosine + phosphate  (cytoplasm)
   Genes: YBR242W

94. nucleoside-diphosphatase (dGDP) (r_1974)
   0.593426 prot_standard + dGDP + H2O → dGMP + H+ + phosphate  (cytoplasm)

95. ribonucleotide reductase (r_0974_EXP_1), EC 1.17.4.1
   2.14386 prot_P21524 + ADP + H+ + TRX1 → dADP + H2O + TRX1 disulphide  (cytoplasm)
   Genes: RNR1
   Note: alternative MetaNetX ID MNXR137337 (PR #220) | model.S(601,745) curated (PR #222)

96. ribonucleotide reductase (r_0974_EXP_2), EC 1.17.4.1
   0.862511 prot_P49723 + ADP + H+ + TRX1 → dADP + H2O + TRX1 disulphide  (cytoplasm)
   Genes: RNR4
   Note: alternative MetaNetX ID MNXR137337 (PR #220) | model.S(601,745) curated (PR #222)

97. ribonucleotide reductase (r_0974_EXP_3), EC 1.17.4.1
   2.09981 prot_P21672 + ADP + H+ + TRX1 → dADP + H2O + TRX1 disulphide  (cytoplasm)
   Genes: RNR3
   Note: alternative MetaNetX ID MNXR137337 (PR #220) | model.S(601,745) curated (PR #222)

98. ribonucleotide reductase (r_0974_EXP_4), EC 1.17.4.1
   0.993691 prot_P09938 + ADP + H+ + TRX1 → dADP + H2O + TRX1 disulphide  (cytoplasm)
   Genes: RNR2
   Note: alternative MetaNetX ID MNXR137337 (PR #220) | model.S(601,745) curated (PR #222)

99. ribonucleotide reductase (r_0975_EXP_1), EC 1.17.4.1
   2.14386 prot_P21524 [cytoplasm] + ADP [nucleus] + H+ [nucleus] + TRX1 [nucleus] → dADP [nucleus] + H2O [nucleus] + TRX1 disulphide [nucleus]
   Genes: RNR1
   Note: alternative MetaNetX ID MNXR137337 (PR #220) | model.S(607,746) curated (PR #222)

100. ribonucleotide reductase (r_0975_EXP_2), EC 1.17.4.1
   0.862511 prot_P49723 [cytoplasm] + ADP [nucleus] + H+ [nucleus] + TRX1 [nucleus] → dADP [nucleus] + H2O [nucleus] + TRX1 disulphide [nucleus]
   Genes: RNR4
   Note: alternative MetaNetX ID MNXR137337 (PR #220) | model.S(607,746) curated (PR #222)

101. ribonucleotide reductase (r_0975_EXP_3), EC 1.17.4.1
   2.09981 prot_P21672 [cytoplasm] + ADP [nucleus] + H+ [nucleus] + TRX1 [nucleus] → dADP [nucleus] + H2O [nucleus] + TRX1 disulphide [nucleus]
   Genes: RNR3
   Note: alternative MetaNetX ID MNXR137337 (PR #220) | model.S(607,746) curated (PR #222)

102. ribonucleotide reductase (r_0975_EXP_4), EC 1.17.4.1
   0.993691 prot_P09938 [cytoplasm] + ADP [nucleus] + H+ [nucleus] + TRX1 [nucleus] → dADP [nucleus] + H2O [nucleus] + TRX1 disulphide [nucleus]
   Genes: RNR2
   Note: alternative MetaNetX ID MNXR137337 (PR #220) | model.S(607,746) curated (PR #222)

103. ribonucleotide reductase (r_0978_EXP_1), EC 1.17.4.1
   2.14386 prot_P21524 + GDP + H+ + TRX1 → dGDP + H2O + TRX1 disulphide  (cytoplasm)
   Genes: RNR1
   Note: alternative MetaNetX ID MNXR137338 (PR #220) | model.S(601,749) curated (PR #222)

104. ribonucleotide reductase (r_0978_EXP_2), EC 1.17.4.1
   0.862511 prot_P49723 + GDP + H+ + TRX1 → dGDP + H2O + TRX1 disulphide  (cytoplasm)
   Genes: RNR4
   Note: alternative MetaNetX ID MNXR137338 (PR #220) | model.S(601,749) curated (PR #222)

105. ribonucleotide reductase (r_0978_EXP_3), EC 1.17.4.1
   2.09981 prot_P21672 + GDP + H+ + TRX1 → dGDP + H2O + TRX1 disulphide  (cytoplasm)
   Genes: RNR3
   Note: alternative MetaNetX ID MNXR137338 (PR #220) | model.S(601,749) curated (PR #222)

106. ribonucleotide reductase (r_0978_EXP_4), EC 1.17.4.1
   0.993691 prot_P09938 + GDP + H+ + TRX1 → dGDP + H2O + TRX1 disulphide  (cytoplasm)
   Genes: RNR2
   Note: alternative MetaNetX ID MNXR137338 (PR #220) | model.S(601,749) curated (PR #222)

107. ribonucleotide reductase (r_0979_EXP_1), EC 1.17.4.1
   2.14386 prot_P21524 [cytoplasm] + GDP [nucleus] + H+ [nucleus] + TRX1 [nucleus] → dGDP [nucleus] + H2O [nucleus] + TRX1 disulphide [nucleus]
   Genes: RNR1
   Note: alternative MetaNetX ID MNXR137338 (PR #220) | model.S(607,750) curated (PR #222)

108. ribonucleotide reductase (r_0979_EXP_2), EC 1.17.4.1
   0.862511 prot_P49723 [cytoplasm] + GDP [nucleus] + H+ [nucleus] + TRX1 [nucleus] → dGDP [nucleus] + H2O [nucleus] + TRX1 disulphide [nucleus]
   Genes: RNR4
   Note: alternative MetaNetX ID MNXR137338 (PR #220) | model.S(607,750) curated (PR #222)

109. ribonucleotide reductase (r_0979_EXP_3), EC 1.17.4.1
   2.09981 prot_P21672 [cytoplasm] + GDP [nucleus] + H+ [nucleus] + TRX1 [nucleus] → dGDP [nucleus] + H2O [nucleus] + TRX1 disulphide [nucleus]
   Genes: RNR3
   Note: alternative MetaNetX ID MNXR137338 (PR #220) | model.S(607,750) curated (PR #222)

110. ribonucleotide reductase (r_0979_EXP_4), EC 1.17.4.1
   0.993691 prot_P09938 [cytoplasm] + GDP [nucleus] + H+ [nucleus] + TRX1 [nucleus] → dGDP [nucleus] + H2O [nucleus] + TRX1 disulphide [nucleus]
   Genes: RNR2
   Note: alternative MetaNetX ID MNXR137338 (PR #220) | model.S(607,750) curated (PR #222)

111. 5'-nucleotidase (AMP) (r_1613)
   0.593426 prot_standard + AMP + H2O → adenosine + phosphate  (cytoplasm)

112. ATP deamination (r_1722)
   0.593426 prot_standard + ATP + H+ + H2O → ammonium + ITP  (cytoplasm)

113. nucleoside triphosphatase (r_0807), EC 3.6.1.5
   0.00673132 prot_P47119 + H2O + ITP → H+ + IDP + phosphate  (cytoplasm)
   Genes: HAM1

114. nucleoside diphosphatase (r_0793), EC 3.6.1.5
   0.249798 prot_P40009 + H2O + IDP → H+ + IMP + phosphate  (cytoplasm)
   Genes: YND1

115. nucleoside diphosphate kinase (r_0801), EC 2.7.4.6
   0.0148555 prot_P36010 + ATP + IDP → ADP + ITP  (cytoplasm)
   Genes: YNK1

116. ADP deamination (r_1724)
   0.593426 prot_standard + ADP + H+ + H2O → ammonium + IDP  (cytoplasm)

117. dTTP diphosphohydrolase (r_4268), EC 3.6.1.9
   0.0060822 prot_P47119 + dTTP + H2O → diphosphate + dTMP + H+  (cytoplasm)
   Genes: HAM1
   Note: added after new annotation (PR #142)

118. Polyphosphate phosphohydrolase (reversible) (r_4333_REV_EXP_1), EC 3.6.1.10, 3.6.1.-, 3.6.1.11
   0.00807366 prot_P38698 + H+ + 2 phosphate → H2O + polyphosphate  (cytoplasm)
   Genes: PPX1
   Note: added after new annotation (PR #142)

119. Polyphosphate phosphohydrolase (r_4333_EXP_1), EC 3.6.1.10, 3.6.1.-, 3.6.1.11
   0.0108819 prot_P38698 + H2O + polyphosphate → H+ + 2 phosphate  (cytoplasm)
   Genes: PPX1
   Note: added after new annotation (PR #142)

120. Polyphosphate phosphohydrolase (r_4333_EXP_2), EC 3.6.1.10, 3.6.1.-, 3.6.1.11
   0.0189237 prot_Q04119 + H2O + polyphosphate → H+ + 2 phosphate  (cytoplasm)
   Genes: PPN1
   Note: added after new annotation (PR #142)

121. Polyphosphate phosphohydrolase (reversible) (r_4333_REV_EXP_2), EC 3.6.1.10, 3.6.1.-, 3.6.1.11
   0.0140401 prot_Q04119 + H+ + 2 phosphate → H2O + polyphosphate  (cytoplasm)
   Genes: PPN1
   Note: added after new annotation (PR #142)

122. Guanosine 3'-phosphate phosphohydrolase (r_4347), EC 3.1.3.6
   0.593426 prot_standard + H2O + 3'-GMP → guanosine + phosphate  (cytoplasm)
   Note: added after the Biolog update (PR #149); rhea:27862;3'-GMP_P Source

123. adenosine 3'-phosphate phosphohydrolase (r_4376), EC 3.1.3.6
   0.593426 prot_standard + H2O + 3'-AMP → adenosine + phosphate  (cytoplasm)
   Note: added after the Biolog update (PR #149); rhea:27898;3'-AMP_P Source

124. Triphosphate phosphohydrolase (r_4403_EXP_1), EC 3.6.1.25
   2.00548 prot_P38698 + H2O + triphosphate → diphosphate + phosphate  (cytoplasm)
   Genes: PPX1
   Note: added after the Biolog update (PR #149); rhea:14157;triphosphate_P Source

125. Triphosphate phosphohydrolase (r_4403_EXP_2), EC 3.6.1.25
   3.48754 prot_Q04119 + H2O + triphosphate → diphosphate + phosphate  (cytoplasm)
   Genes: PPN1
   Note: added after the Biolog update (PR #149); rhea:14157;triphosphate_P Source

126. cyclic phosphodiesterase (r_4412), EC 3.1.4.37
   0.00439382 prot_P53314 + H2O + 2',3'-cyclic GMP → H+ + guanosine 2'-monophosphate  (cytoplasm)
   Genes: CPD1
   Note: added after the Biolog update (PR #149); rhea:37211;guanosine 2'-monophosphate_P Source

127. alkaline phosphatase (r_4345), EC 3.1.3.-
   0.593426 prot_standard + H2O + guanosine 2'-monophosphate → guanosine + phosphate  (cytoplasm)
   Note: added after the Biolog update (PR #149); metacyc:RXN-14512;guanosine 2'-monophosphate_P Source

128. alkaline phosphatase (r_4495), EC 3.1.3.-
   0.593426 prot_standard + adenosine 2'-phosphate + H2O → adenosine + phosphate  (cytoplasm)
   Note: added after the Biolog update (PR #149); rhea:37343;adenosine 2'-phosphate_P Source

129. guanylate cyclase (r_4766), EC 4.6.1.2
   0.0137581 prot_P08678 + GTP → 3',5'-cyclic GMP + diphosphate  (cytoplasm)
   Genes: CYR1
   Note: New rxns from databases curation (PR #304)

130. 3',5'-cyclic-nucleotide phosphodiesterase (r_0036), EC 3.1.4.53
   2.52902 prot_P06776 + 3',5'-cyclic GMP + H2O → GMP + H+  (cytoplasm)
   Genes: PDE2

131. bis(5'-adenosyl)-triphosphatase (r_4769), EC 3.6.1.29
   0.163078 prot_P49775 + H2O + P(1),P(3)-bis(5'-adenosyl) triphosphate → ADP + AMP + 2 H+  (cytoplasm)
   Genes: HNT2
   Note: New rxns from databases curation (PR #304)

132. allantoate amidinohydrolase (r_0189), EC 3.5.3.4
   0.0143385 prot_P25335 + allantoate + H2O → urea + ureidoglycolic acid  (cytoplasm)
   Genes: DAL2
   Evidence: PMID 4604238
   Note: KEGG ID curated (PR #220)

133. allantoate amidinohydrolase (reversible) (r_0189_REV), EC 3.5.3.4
   0.0143385 prot_P25335 + urea + ureidoglycolic acid → allantoate + H2O  (cytoplasm)
   Genes: DAL2
   Evidence: PMID 4604238
   Note: KEGG ID curated (PR #220)

134. allantoinase, reaction (reversible) (r_0190_REV), EC 3.5.2.5
   0.0331521 prot_P32375 + allantoate + H+ → allantoin + H2O  (cytoplasm)
   Genes: DAL1
   Evidence: PMID 4604238

135. allantoinase, reaction (r_0190), EC 3.5.2.5
   0.0331521 prot_P32375 + allantoin + H2O → allantoate + H+  (cytoplasm)
   Genes: DAL1
   Evidence: PMID 4604238

136. ureidoglycolate hydrolase (r_1076), EC 4.3.2.3
   335.293 prot_P32459 + 2 H+ + H2O + ureidoglycolic acid → 2 ammonium + CO2 + glyoxylate  (cytoplasm)
   Genes: DAL3
   Evidence: PMID 1776360

137. ureidoglycolate hydrolase (r_4765), EC 4.3.2.3
   335.293 prot_P32459 + ureidoglycolic acid → glyoxylate + urea  (cytoplasm)
   Genes: DAL3
   Note: New rxns from databases curation (PR #304)

138. guanosine phosphorylase (r_0950), EC 2.4.2.1
   0.315703 prot_Q05788 [cytoplasm] + guanosine [mitochondrion] + phosphate [mitochondrion] → alpha-D-ribose 1-phosphate(2-) [mitochondrion] + guanine [mitochondrion]
   Genes: PNP1
   Evidence: PMID 23670538

139. guanosine phosphorylase (reversible) (r_0950_REV), EC 2.4.2.1
   0.0593442 prot_Q05788 [cytoplasm] + alpha-D-ribose 1-phosphate(2-) [mitochondrion] + guanine [mitochondrion] → guanosine [mitochondrion] + phosphate [mitochondrion]
   Genes: PNP1
   Evidence: PMID 23670538

140. ADP-ribose 1''-phosphate phosphatase (EC 3.1.3.84) (EC 3.2.2.-) ([Protein ADP-ribosylglutamate] hydrolase) (r_4157_EXP_1)
   197.798 prot_P38218 + H2O + ADP-D-ribose 1''-phosphate → phosphate + ADP-ribose  (cytoplasm)
   Genes: POA1
   Note: added after new annotation (PR #142)

141. ADP-ribose 1''-phosphate phosphatase (EC 3.1.3.84) (EC 3.2.2.-) ([Protein ADP-ribosylglutamate] hydrolase) (reversible) (r_4157_REV_EXP_1)
   197.798 prot_P38218 + phosphate + ADP-ribose → H2O + ADP-D-ribose 1''-phosphate  (cytoplasm)
   Genes: POA1
   Note: added after new annotation (PR #142)

142. ADP-ribose 1''-phosphate phosphatase (EC 3.1.3.84) (EC 3.2.2.-) ([Protein ADP-ribosylglutamate] hydrolase) (r_4157_EXP_2)
   318.125 prot_Q04299 + H2O + ADP-D-ribose 1''-phosphate → phosphate + ADP-ribose  (cytoplasm)
   Genes: PDL32
   Note: added after new annotation (PR #142)

143. ADP-ribose 1''-phosphate phosphatase (EC 3.1.3.84) (EC 3.2.2.-) ([Protein ADP-ribosylglutamate] hydrolase) (reversible) (r_4157_REV_EXP_2)
   318.125 prot_Q04299 + phosphate + ADP-ribose → H2O + ADP-D-ribose 1''-phosphate  (cytoplasm)
   Genes: PDL32
   Note: added after new annotation (PR #142)

144. ADP-ribose pyrophosphatase (EC 3.6.1.13) (ADP-ribose diphosphatase) (ADP-ribose phosphohydrolase) (Adenosine diphosphoribose pyrophosphatase) (ADPR-PPase) (r_4160)
   0.20704 prot_Q01976 + H2O + ADP-ribose → AMP + 2 H+ + D-ribofuranose 5-phosphate  (cytoplasm)
   Genes: YSA1
   Note: added after new annotation (PR #142)

145. ADP-ribose pyrophosphatase (EC 3.6.1.13) (ADP-ribose diphosphatase) (ADP-ribose phosphohydrolase) (Adenosine diphosphoribose pyrophosphatase) (ADPR-PPase) (reversible) (r_4160_REV)
   0.914948 prot_Q01976 + AMP + 2 H+ + D-ribofuranose 5-phosphate → H2O + ADP-ribose  (cytoplasm)
   Genes: YSA1
   Note: added after new annotation (PR #142)

146. Inosine triphosphate pyrophosphatase (ITPase) (Inosine triphosphatase) (EC 3.6.1.9) (Hydroxylaminopurine sensitivity protein 1) (Non-canonical purine NTP pyrophosphatase) (Non-standard purine NTP pyrophosphatase) (Nucleoside-triphosphate diphosphatase) (Nucleoside-triphosphate pyrophosphatase) (NTPase) (r_4269)
   0.0060822 prot_P47119 + H2O + 2'-deoxyribonucleoside 5'-triphosphate → diphosphate + H+ + 2'-deoxyribonucleoside 5'-phosphate  (cytoplasm)
   Genes: HAM1
   Note: added after new annotation (PR #142)

147. Inosine triphosphate pyrophosphatase (ITPase) (Inosine triphosphatase) (EC 3.6.1.9) (Hydroxylaminopurine sensitivity protein 1) (Non-canonical purine NTP pyrophosphatase) (Non-standard purine NTP pyrophosphatase) (Nucleoside-triphosphate diphosphatase) (Nucleoside-triphosphate pyrophosphatase) (NTPase) (reversible) (r_4269_REV)
   0.0060822 prot_P47119 + diphosphate + H+ + 2'-deoxyribonucleoside 5'-phosphate → H2O + 2'-deoxyribonucleoside 5'-triphosphate  (cytoplasm)
   Genes: HAM1
   Note: added after new annotation (PR #142)